Valine, leucine and isoleucine biosynthesis in Methylocystis bryophila
Subsystem of mbry_add_from_modelseed_4 (xinlia/BuildGEM), a genome-scale metabolic model of Methylocystis bryophila. It holds 15 reactions.
The model file names no subsystems; reactions are grouped by the subsystem or pathway that their identifiers have in BiGG, VMH, KEGG or MetaCyc, so a group may be only a fragment of its pathway.

1. (2R,3S)-3-methylmalate:NAD+ oxidoreductase, EC 1.1.1.85
   NADH + CO2 + 2-Oxobutyrate => NAD + D-erythro-3-Methylmalate  (cytosol)

2. (R)-2,3-Dihydroxy-3-methylpentanoate:NADP+ oxidoreductase (isomerizing), EC 1.1.1.86
   2,3-Dihydroxy-3-methylvalerate + NADP <=> (R)-3-Hydroxy-3-methyl-2-oxopentanoate + NADPH + H+  (cytosol)

3. (S)-2-Aceto-2-hydroxybutanoate:NADP+ oxidoreductase (isomerizing), EC 1.1.1.86, 5.4.99.3
   2-Aceto-2-hydroxybutanoate <=> (R)-3-Hydroxy-3-methyl-2-oxopentanoate  (cytosol)

4. 2-Isopropylmalate hydro-lyase, EC 4.2.1.33
   2-Isopropylmalate <=> 2-Isopropylmaleate + H2O  (cytosol)

5. 3-Isopropylmalate hydro-lyase, EC 4.2.1.33
   3-Isopropylmalate <=> H2O + 2-Isopropylmaleate  (cytosol)

6. 3-Isopropylmalate:NAD+ oxidoreductase, EC 1.1.1.85
   3-Isopropylmalate + NAD <=> 2-isopropyl-3-oxosuccinate + NADH + H+  (cytosol)

7. acetyl-CoA:3-methyl-2-oxobutanoate C-acetyltransferase (thioester-hydrolysing, carboxymethyl-forming), EC 2.3.3.13, 4.1.3.12
   CoA + H+ + 2-Isopropylmalate => H2O + Acetyl-CoA + 3-Methyl-2-oxobutanoate  (cytosol)

8. (R)-2,3-Dihydroxy-3-methylbutanoate hydro-lyase, EC 4.2.1.9
   (2R)-2,3-dihydroxy-3-methylbutanoate => H2O + 3-Methyl-2-oxobutanoate  (cytosol)

9. (S)-2-Acetolactate methylmutase, EC 1.1.1.86, 5.4.99.3
   (2S)-2-hydroxy-2-methyl-3-oxobutanoate <=> 2-Oxo-3-hydroxyisovalerate  (cytosol)

10. (R)-2,3-Dihydroxy-3-methylbutanoate:NADP+ oxidoreductase (isomerizing), EC 1.1.1.86
   2,3-Dihydroxy-isovalerate + NADP <=> NADPH + H+ + 2-Oxo-3-hydroxyisovalerate  (cytosol)

11. (R)-2,3-Dihydroxy-3-methylpentanoate hydro-lyase, EC 4.2.1.9
   2,3-Dihydroxy-3-methylvalerate => H2O + 3MOP  (cytosol)

12. (R)-2-Methylmalate hydro-lyase, EC 4.2.1.35
   D-Citramalate => H2O + Citraconate  (cytosol)

13. rxn02751
   Citraconate + H2O => D-erythro-3-Methylmalate  (cytosol)

14. pyruvate:pyruvate acetaldehydetransferase (decarboxylating), EC 2.2.1.6, 4.1.3.18
   CO2 + (2S)-2-hydroxy-2-methyl-3-oxobutanoate => 2 Pyruvate + H+  (cytosol)

15. pyruvate:2-oxobutanoate acetaldehydetransferase (decarboxylating), EC 2.2.1.6
   Pyruvate + H+ + 2-Oxobutyrate => CO2 + 2-Aceto-2-hydroxybutanoate  (cytosol)